Glycine, serine and threonine metabolism in Levilactobacillus brevis
Subsystem of Lactobacillus brevis strain ZG1 (Tjmoutinho/Lactobacillus), a genome-scale metabolic model of Levilactobacillus brevis. It holds 10 reactions and 10 genes.
The model file names no subsystems; reactions are grouped by the subsystem or pathway that their identifiers have in BiGG, VMH, KEGG or MetaCyc, so a group may be only a fragment of its pathway.

1. ATP:(R)-glycerate 3-phosphotransferase (rxn01102_c), EC 2.7.1.31
   ATP + Glycerate <=> ADP + H+ + 3-Phosphoglycerate  (cytosol)
   Genes: 1580_._170_._peg_._765

2. D-Glycerate:NADP+ 2-oxidoreductase (rxn01013_c), EC 1.1.1.79, 1.1.1.81
   NADP + Glycerate <=> NADPH + H+ + Hydroxypyruvate  (cytosol)
   Genes: 1580_._170_._peg_._2374 or 1580_._170_._peg_._2374

3. D-Glycerate:NAD+ 2-oxidoreductase (rxn01011_c), EC 1.1.1.26, 1.1.1.29, 1.1.1.81
   NAD + Glycerate <=> NADH + H+ + Hydroxypyruvate  (cytosol)
   Genes: 1580_._170_._peg_._2374 or 1580_._170_._peg_._2374 or 1580_._170_._peg_._2374

4. ATP:L-homoserine O-phosphotransferase (rxn01300_c), EC 2.7.1.39
   ATP + L-Homoserine <=> ADP + H+ + O-Phospho-L-homoserine  (cytosol)
   Genes: 1580_._170_._peg_._1389

5. rxn12191 (rxn12191_c), EC 1.1.1.-, 1.1.1.1
   NADP + Choline <=> NADPH + H+ + Betaine aldehyde  (cytosol)
   Genes: 1580_._170_._peg_._1529 or 1580_._170_._peg_._1626 or 1580_._170_._peg_._1768 or 1580_._170_._peg_._2205 or 1580_._170_._peg_._2235

6. choline dehydrogenase (rxn10770_c), EC 1.1.1.1
   NAD + Choline <=> NADH + H+ + Betaine aldehyde  (cytosol)
   Genes: 1580_._170_._peg_._1529 or 1580_._170_._peg_._1626 or 1580_._170_._peg_._1768 or 1580_._170_._peg_._2205 or 1580_._170_._peg_._2235

7. Trimethylaminoacetate:L-homosysteine S-methyltransferase (rxn02028_c), EC 2.1.1.5
   Homocysteine + BET => L-Methionine + Dimethylglycine  (cytosol)

8. S-Adenosyl-L-methionine:glycine N-methyltransferase (rxn00270_c), EC 2.1.1.156, 2.1.1.162, 2.1.1.20
   S-Adenosyl-homocysteine + H+ + Sarcosine => S-Adenosyl-L-methionine + Glycine  (cytosol)

9. 5,10-Methylenetetrahydrofolate:glycine hydroxymethyltransferase (rxn00692_c), EC 2.1.2.1
   H2O + Glycine + 5-10-Methylenetetrahydrofolate <=> L-Serine + Tetrahydrofolate  (cytosol)
   Genes: 1580_._170_._peg_._1188

10. L-Arginine:glycine amidinotransferase (rxn00404_c), EC 2.1.4.1
   Glycine + L-Arginine <=> Ornithine + Glycocyamine  (cytosol)
   Genes: 1580_._170_._peg_._1876